Vitamin B2 metabolism in Staphylococcus epidermidis VCU037
Subsystem of AGORA2 Staphylococcus epidermidis VCU037, a genome-scale metabolic model of Staphylococcus epidermidis VCU037, version 2.01. It holds 11 reactions and 13 genes.

- D-ribulose 5-phosphate(2-) => 3,4-dihydroxy-2-butanone 4-phosphate + Formate + H+ in the cytosol. 3,4-Dihydroxy-2-butanone-4-phosphate synthase (EC 4.1.99.12), encoded by 904319.3.141_6.peg.
- 4-(1-D-Ribitylamino)-5-aminouracil + 3,4-dihydroxy-2-butanone 4-phosphate => 6,7-Dimethyl-8-(1-D-ribityl)lumazine + 2 H2O + phosphate in the cytosol. riboflavin synthase (EC 2.5.1.9), encoded by 904319.3.142_8.peg.
- 2 6,7-Dimethyl-8-(1-D-ribityl)lumazine => 4-(1-D-Ribitylamino)-5-aminouracil + Riboflavin in the cytosol. riboflavin synthase (EC 2.5.1.9), encoded by 904319.3.140_10.peg.
- ATP + Riboflavin => ADP + FMN + H+ in the cytosol. Riboflavin Kinase (EC 2.7.1.26), encoded by 904319.3.1748_19_17.peg.
- ATP + FMN + H+ => FAD + Diphosphate in the cytosol. FMN Adenylyltransferase (EC 2.7.7.2), encoded by 904319.3.1748_19_17.peg.
- 2,5-Diamino-6-(ribosylamino)-4-(3H)-pyrimidinone 5-phosphate + H2O + H+ => 5-Amino-6-(5-phosphoribosylamino)uracil + Ammonium in the cytosol. diaminohydroxyphosphoribosylaminopryrimidine deaminase (25drapp) (EC 3.5.4.26), encoded by 904319.3.139_2_5.peg.
- 5-Amino-6-(5-phosphoribosylamino)uracil + H+ + NADPH => 5-Amino-6-(5-phosphoribitylamino)uracil + NADP+ in the cytosol. 5-amino-6-(5-phosphoribosylamino)uracil reductase (EC 1.1.1.193), encoded by 904319.3.139_2_5.peg.
- 4 Fe2+ + 4 H+ + O2 => 4 Fe3+ + 2 H2O in the cytosol. Ferroxidase (EC 1.16.3.1), encoded by SEVCU037_RS00415.
- GTP + 3 H2O => 2,5-Diamino-6-hydroxy-4-(5-phosphoribosylamino)-pyrimidine + Formate + 2 H+ + Diphosphate in the cytosol. GTP cyclohydrolase II (EC 3.5.4.25), encoded by 904319.3.141_6.peg.
- 2,5-Diamino-6-hydroxy-4-(5-phosphoribosylamino)-pyrimidine + H2O + H+ => 5-Amino-6-(5-phosphoribosylamino)uracil + Ammonium in the cytosol. diaminohydroxyphosphoribosylaminopyrimidine deaminase (EC 3.5.4.26), encoded by SEVCU037_RS10555 and SEVCU037_RS10555.
- ATP + GTP => AMP + Guanosine 3-diphosphate 5-triphosphate + H+ in the cytosol. GTP diphosphokinase (EC 2.7.6.5), encoded by SEVCU037_RS08240 or (SEVCU037_RS01095 or EQW00_RS02425 [WP_002438184.1] or EQW00_RS06100 [WP_001832683.1] or SEVCU037_RS04770 or yjbM [WP_001829266.1]).

Genes: 904319.3.139_2_5.peg, 904319.3.141_6.peg, SEVCU037_RS10555, SEVCU037_RS00415, 904319.3.1748_19_17.peg, SEVCU037_RS08240, SEVCU037_RS01095, EQW00_RS02425, EQW00_RS06100, SEVCU037_RS04770, yjbM, 904319.3.142_8.peg, 904319.3.140_10.peg